Transport, extracellular in Clostridium formicaceticum ATCC 27076
Subsystem of EMBL GEMs Clostridium formicaceticum ATCC 27076, a genome-scale metabolic model of Clostridium formicaceticum ATCC 27076. It holds 35 reactions and 21 genes.
The model file names no subsystems; reactions are grouped by the subsystem or pathway that their identifiers have in BiGG, VMH, KEGG or MetaCyc, so a group may be only a fragment of its pathway.

- Acetoacetate [extracellular space] + H+ [extracellular space] <=> Acetoacetate [cytosol] + H+ [cytosol]. Acetoacetate transport via proton symport, no gene assigned.
- Acetaldehyde [extracellular space] <=> Acetaldehyde [cytosol]. Acetaldehyde reversible transport, spontaneous (no gene).
- 2-Oxoglutarate [extracellular space] + H+ [extracellular space] <=> 2-Oxoglutarate [cytosol] + H+ [cytosol]. 2 oxoglutarate reversible transport via symport, encoded by WP_070968205.1.
- L-Alanine [extracellular space] + H+ [extracellular space] <=> L-Alanine [cytosol] + H+ [cytosol]. L alanine reversible transport via proton symport, encoded by WP_070963439.1 or WP_070969257.1 or WP_070971534.1.
- L-Alanine [extracellular space] + Sodium [extracellular space] => L-Alanine [cytosol] + Sodium [cytosol]. Alanine-Sodium symporter, encoded by WP_070969257.1.
- Benzoate [extracellular space] <=> Benzoate [cytosol]. Benzoate transport (diffusion), spontaneous (no gene).
- 1,5-Diaminopentane [cytosol] + H+ [extracellular space] + L-Lysine [extracellular space] => H+ [cytosol] + L-Lysine [cytosol] + 1,5-Diaminopentane [extracellular space]. Lysine/Cadaverine antiporter, no gene assigned.
- Choline [extracellular space] + H+ [extracellular space] <=> Choline [cytosol] + H+ [cytosol]. Choline transport via proton symport, no gene assigned.
- Citrate [extracellular space] + Sodium [extracellular space] => Citrate [cytosol] + Sodium [cytosol]. Citrate transport via sodium symport, encoded by WP_070971882.1.
- CO2 [extracellular space] <=> CO2 [cytosol]. CO2 transporter via diffusion, spontaneous (no gene).
- Carbon monoxide [cytosol] <=> Carbon monoxide [extracellular space]. CO transporter via diffusion, no gene assigned.
- H+ [extracellular space] + D-Lactate [extracellular space] <=> H+ [cytosol] + D-Lactate [cytosol]. D lactate transport via proton symport, encoded by WP_070972714.1.
- ATP [cytosol] + H2O [cytosol] + Deoxyribose [extracellular space] => ADP [cytosol] + H+ [cytosol] + Phosphate [cytosol] + Deoxyribose [cytosol]. Deoxyribose transport via ABC system, no gene assigned.
- D-Glyceraldehyde [extracellular space] <=> D-Glyceraldehyde [cytosol]. Glyceraldehyde facilitated diffusion, encoded by WP_081562242.1.
- Glycerol [cytosol] <=> Glycerol [extracellular space]. Glycerol transport via channel, encoded by WP_081562242.1.
- Glycine [extracellular space] + H+ [extracellular space] <=> Glycine [cytosol] + H+ [cytosol]. Glycine reversible transport via proton symport, encoded by WP_070963439.1 or WP_070969257.1.
- Guanine [extracellular space] + H+ [extracellular space] => Guanine [cytosol] + H+ [cytosol]. Guanine reversible transport via proton symport, encoded by WP_070966097.1.
- H2O [extracellular space] <=> H2O [cytosol]. H2O transport via diffusion, spontaneous (no gene).
- Hydrogen sulfide [extracellular space] <=> Hydrogen sulfide [cytosol]. H2St, spontaneous (no gene).
- H+ [extracellular space] + Hypoxanthine [extracellular space] => H+ [cytosol] + Hypoxanthine [cytosol]. Hypoxanthine reversible transport via proton symport, encoded by WP_070966097.1.
- H+ [extracellular space] + L-Idonate [extracellular space] <=> H+ [cytosol] + L-Idonate [cytosol]. L-idonate transport via proton symport, reversible (EC 3.6.3), encoded by WP_070964829.1.
- H+ [extracellular space] + Potassium [extracellular space] => H+ [cytosol] + Potassium [cytosol]. Potassium reversible transport  via proton symport, encoded by WP_070967836.1 or (WP_070967836.1 and WP_070973167.1).
- H+ [extracellular space] + Lactose [extracellular space] <=> H+ [cytosol] + Lactose [cytosol]. Lactose transport via proton symport, no gene assigned.
- Sodium [cytosol] + H+ [extracellular space] => H+ [cytosol] + Sodium [extracellular space]. Sodium proton antiporter  HNA is 11, encoded by WP_070963840.1 or WP_070963847.1 or WP_070963849.1 or WP_070972948.1.
- 2 Sodium [cytosol] + 3 H+ [extracellular space] => 3 H+ [cytosol] + 2 Sodium [extracellular space]. Sodium proton antiporter (H:NA is 1.5), encoded by WP_070972724.1.
- Ammonium [extracellular space] <=> Ammonium [cytosol]. Ammonia reversible transport, encoded by WP_070966914.1 (can also be spontaneous).
- Nitric oxide [extracellular space] <=> Nitric oxide [cytosol]. NO transport (diffusion), no gene assigned.
- O2 [extracellular space] <=> O2 [cytosol]. O2 transport  diffusion, spontaneous (no gene).
- H+ [extracellular space] + Phosphate [extracellular space] <=> H+ [cytosol] + Phosphate [cytosol]. Phosphate reversible transport via symport, encoded by WP_070972082.1.
- H+ [extracellular space] + L-Proline [extracellular space] <=> H+ [cytosol] + L-Proline [cytosol]. L proline reversible transport via proton symport, encoded by WP_070964844.1.
- Sodium [extracellular space] + L-Proline [extracellular space] => Sodium [cytosol] + L-Proline [cytosol]. Na+/Proline-L symporter, encoded by WP_081562176.1.
- Spermidine [cytosol] + H+ [extracellular space] => H+ [cytosol] + Spermidine [extracellular space]. Spermidine transport out via proton antiport, no gene assigned.
- H+ [extracellular space] + Succinate [extracellular space] <=> H+ [cytosol] + Succinate [cytosol]. Succinate transport via proton symport, encoded by WP_070968205.1.
- Uracil [extracellular space] <=> Uracil [cytosol]. Uracil transport via facilated diffusion, encoded by WP_070967862.1.
- Urea [extracellular space] <=> Urea [cytosol]. Urea transport via facilitate diffusion, encoded by WP_081562242.1.

Genes: WP_070968205.1, WP_070963439.1, WP_070969257.1, WP_070971534.1, WP_070971882.1, WP_070972714.1, WP_081562242.1, WP_070966097.1, WP_070964829.1, WP_070967836.1, WP_070973167.1, WP_070963840.1, WP_070963847.1, WP_070963849.1, WP_070972948.1, WP_070972724.1, WP_070966914.1, WP_070972082.1, WP_070964844.1, WP_081562176.1, WP_070967862.1